# Lysosome - Sinorhizobium meliloti SM11
KEGG pathway smx04142
Organism: Sinorhizobium meliloti SM11 (Prokaryotes > Bacteria > Alphaproteobacteria > Sinorhizobium)
Projected from a reference pathway through KEGG orthologs, so not all of it need apply to this organism.
Class: Cellular Processes > Transport and catabolism

Genes
- hexA (SM11_pD0768): beta-N-acetylhexosaminidase [K12373; EC 3.2.1.52]
- bmnA (SM11_chr1406): putative BETA-mannosidase protein [K01192; EC 3.2.1.25]
- SM11_pD1281: hypothetical protein [K13444; EC 1.8.3.7]
